Citric acid cycle in Helicobacter pylori B45
Subsystem of AGORA2 Helicobacter pylori B45, a genome-scale metabolic model of Helicobacter pylori B45, version 2.01. It holds 14 reactions and 12 genes.
Reactions are grouped by the subsystem they have in other AGORA2 strains.

1. aconitase (half-reaction A, Citrate hydro-lyase), EC 4.2.1.3
   Citrate <-> cis-Aconitate + H2O  (cytoplasm)
   Genes: HPB45_RS03175
   MetaNetX MNXR443

2. aconitase (half-reaction B, Isocitrate hydro-lyase), EC 4.2.1.3
   cis-Aconitate + H2O <-> Isocitrate  (cytoplasm)
   Genes: HPB45_RS03175
   MetaNetX MNXR30609

3. isocitrate dehydrogenase (NADP), EC 1.1.1.42
   Isocitrate + NADP+ <-> 2-Oxoglutarate + CO2 + NADPH  (cytoplasm)
   Genes: HPB45_RS06945

4. 2-oxoglutarate synthase (rev), EC 1.2.7.3
   CO2 + Reduced ferredoxin + Succinyl-CoA <-> 2-Oxoglutarate + CoA + Oxidized ferredoxin + H+  (cytoplasm)
   Genes: 999629.3.1080_17.peg or 999629.3.1082_14.peg
   MetaNetX MNXR84838

5. Oxaloacetate synthase, reversible, EC 2.3.3.1, 2.3.3.3, 4.1.3.7
   Citrate + CoA + H+ <-> Acetyl-CoA + H2O + Oxaloacetate  (cytoplasm)
   Genes: 999629.3.1227.peg
   MetaNetX MNXR1298

6. (S)-Malate:FAD oxidoreductase, EC 1.1.5.4
   FAD + L-malate <-> FADH2 + Oxaloacetate  (cytoplasm)
   Genes: HPB45_RS06255
   MetaNetX MNXR82305

7. succinate dehyrdogenase, EC 1.3.99.1
   FADH2 + Ubiquinone-8 <-> FAD + Ubiquinol-8  (cytoplasm)
   Genes: HPB45_RS02520 and HPB45_RS02515
   MetaNetX MNXR84240

8. fumarate reductase, EC 1.3.99.1
   Fumarate + Menaquinol 8 -> Menaquinone 8 + Succinate  (cytoplasm)
   Genes: 999629.3.521_25.peg or 999629.3.522_22.peg
   MetaNetX MNXR26704

9. Malate dehydrogenase (menaquinone 8 as acceptor), EC 1.1.5.4
   L-malate + Menaquinone 8 -> Menaquinol 8 + Oxaloacetate  (cytoplasm)
   Genes: 999629.3.1288_40.peg
   MetaNetX MNXR26688

10. succinate dehydrogenase, EC 1.3.5.2
   FAD + Succinate <-> FADH2 + Fumarate  (cytoplasm)
   Genes: HPB45_RS02520 and unknown gene and HPB45_RS02515
   MetaNetX MNXR82874

11. fumarate reductase, EC 1.3.99.1
   2-Demethylmenaquinol 8 + Fumarate -> 2-Demethylmenaquinone 8 + Succinate  (cytoplasm)
   Genes: 999629.3.521_25.peg or 999629.3.522_22.peg
   MetaNetX MNXR69006

12. fumarate reductase, EC 1.3.99.1
   Fumarate + Ubiquinol-8 -> Ubiquinone-8 + Succinate  (cytoplasm)

13. Fumarase, EC 4.2.1.2
   Fumarate + H2O <-> L-malate  (cytoplasm)
   Genes: 999629.3.435_36.peg
   Rhea 12463; KEGG R01082; MetaNetX MNXR99705

14. Malate dehydrogenase (ubiquinone 8 as acceptor), EC 1.1.5.4
   L-malate + Ubiquinone-8 -> Oxaloacetate + Ubiquinol-8  (cytoplasm)
   Genes: 999629.3.1288_40.peg
   MetaNetX MNXR69427

Genes: HPB45_RS03175, 999629.3.521_25.peg, 999629.3.522_22.peg, 999629.3.435_36.peg, HPB45_RS06945, HPB45_RS06255, 999629.3.1288_40.peg, 999629.3.1227.peg, 999629.3.1080_17.peg, 999629.3.1082_14.peg, HPB45_RS02520, HPB45_RS02515